A KEGG organism pathway
Organism: Escherichia coli O18:K1 PMV-1 (ExPEC) (Prokaryotes > Bacteria > Enterobacteria > Escherichia)
Genes are placed on KEGG's reference pathway by orthology. The organism may not use every step.

Reactions:
  L-Aspartate => 4-Phospho-L-aspartate. ATP + L-Aspartate <=> ADP + 4-Phospho-L-aspartate (R00480, EC 2.7.2.4). Catalysed by aspartate kinase: lysC (ECOPMV1_04404); bifunctional aspartokinase / homoserine dehydrogenase 1: thrA (ECOPMV1_00002); bifunctional aspartokinase / homoserine dehydrogenase 2: metL (ECOPMV1_04339).
  Sulfate => Adenylyl sulfate. ATP + Sulfate <=> Diphosphate + Adenylyl sulfate (R00529, EC 2.7.7.4). Catalysed by sulfate adenylyltransferase subunit 1: cysN (ECOPMV1_03011); sulfate adenylyltransferase subunit 2: cysD (ECOPMV1_03012).
  Pyruvate + L-Aspartate 4-semialdehyde => (2S,4S)-4-Hydroxy-2,3,4,5-tetrahydrodipicolinate. L-Aspartate 4-semialdehyde + Pyruvate <=> (2S,4S)-4-Hydroxy-2,3,4,5-tetrahydrodipicolinate + H2O (R10147, EC 4.3.3.7). Catalysed by 4-hydroxy-tetrahydrodipicolinate synthase: dapA_1 (ECOPMV1_00691), dapA_2 (ECOPMV1_02671), dapA_3 (ECOPMV1_03780).
  (2S,4S)-4-Hydroxy-2,3,4,5-tetrahydrodipicolinate => 2,3,4,5-Tetrahydrodipicolinate. 2,3,4,5-Tetrahydrodipicolinate + NAD+ + H2O <=> (2S,4S)-4-Hydroxy-2,3,4,5-tetrahydrodipicolinate + NADH + H+ (R04198, EC 1.17.1.8). Catalysed by 4-hydroxy-tetrahydrodipicolinate reductase: dapB (ECOPMV1_00030).
  (2S,4S)-4-Hydroxy-2,3,4,5-tetrahydrodipicolinate => 2,3,4,5-Tetrahydrodipicolinate. 2,3,4,5-Tetrahydrodipicolinate + NADP+ + H2O <=> (2S,4S)-4-Hydroxy-2,3,4,5-tetrahydrodipicolinate + NADPH + H+ (R04199, EC 1.17.1.8). Catalysed by 4-hydroxy-tetrahydrodipicolinate reductase: dapB.

Other genes on the map:
  asd (ECOPMV1_03749): Aspartate-semialdehyde dehydrogenase [K00133; EC 1.2.1.11]

The pathway described above: Monobactam biosynthesis - Escherichia coli O18:K1 PMV-1 (ExPEC)
KEGG pathway ecoi00261
Class: Metabolism > Biosynthesis of other secondary metabolites

Monobactams are beta-lactam antibiotics containing a monocyclic beta-lactam nucleus, which is structurally different from penicillin and cephalosporin core structures with another fused ring. This diagram shows biosynthesis of nocardicin A, a naturally occurring monobactam, via the pentapeptide formed by condensation of L-4-hydroxyphenylglycine (L-pHPG), L-arginine and L-serine. Other naturally occurring monobactams are also shown but the biosynthetic pathway is not yet fully characterized. Sulfazecin and other 3-aminomonobactamic acid derivatives are derived from serine or threonine, and tabtoxinine-beta-lactam is a phytotoxin. Aztreonam, a synthetic monobactam originally isolated as SQ 26,180 from Chromobacterium violaceum, is the first clinically used monobactam.
